Riboflavin metabolism in Homo sapiens
Subsystem of blankName (saracardoso/Metabolic_Models), a genome-scale metabolic model of Homo sapiens. It holds 6 reactions and 13 genes.

1. MAR06509, EC 3.6.1.9, 3.6.1.18
   FAD + H2O -> AMP + FMN + 2 H+  (cytosol)
   Genes: ENPP3 or ENPP1
   Evidence: PMID 11579996, 11946484, 1315502, 5636362, 8881717, 9211338 Closed in the default model.

2. MAR06507, EC 3.1.3.2
   FMN + H2O -> Pi + riboflavin  (cytosol)
   Genes: ACP3 or ACP5 or ACP4 or ACP1 or PXYLP1 or ACP6 or ACP7
   Evidence: PMID 12623014, 14630025 Closed in the default model.

3. MAR06506, EC 2.7.1.26
   ATP + riboflavin -> ADP + FMN + H+  (cytosol)
   Genes: RFK
   Evidence: PMID 12623014, 14630025

4. MAR06508, EC 2.7.7.2
   ATP + FMN + H+ -> FAD + PPi  (cytosol)
   Genes: FLAD1 or LENEP
   Evidence: PMID 16643857, 2157358, 6298797

5. MAR06510, EC 1.5.1.38
   FAD + H+ + NADH -> FADH2 + NAD+  (cytosol)
   Evidence: PMID 10620517 Closed in the default model.

6. MAR06511, EC 1.5.1.30
   FAD + H+ + NADPH -> FADH2 + NADP+  (cytosol)
   Genes: BLVRB
   Evidence: PMID 10620517